One subsystem of Path2Models BMID000000140383, a genome-scale metabolic model of Pseudomonas syringae pv. tomato (strain DC3000): 2 reactions and 2 genes.
The model assigns no subsystems; reactions are grouped by the KEGG pathway of their KEGG reaction, so a group may be only a fragment of its pathway. Arrows are two-way because the pipeline did not curate directions.

1. chorismate hydroxymutase, EC 5.4.4.2, 5.4.99.6
   chorismate(2-) ⇌ isochorismate(2-)  (intracellular)
   Genes: PSPTO_RS13420 [PSPTO_2595]

2. isochorismate pyruvate-lyase (salicylate-forming), EC 4.2.99.21
   pyruvate + salicylate ⇌ isochorismate(2-)  (intracellular)
   Genes: PSPTO_RS13425 [PSPTO_2596]

Genes: PSPTO_RS13420, PSPTO_RS13425

Subsystem: Biosynthesis of siderophore group nonribosomal peptides